A KEGG organism pathway
Organism: Dokdonia sp. Dokd-P16 (Prokaryotes > Bacteria > Bacteroidota > Dokdonia)
Genes are placed on KEGG's reference pathway by orthology. The organism may not use every step.

Reaction sequence 1:
Step 1: L-Glutamate => L-Glutamyl-tRNA(Glu). tRNA(Glu) + L-Glutamate + ATP <=> L-Glutamyl-tRNA(Glu) + Diphosphate + AMP (R05578, EC 6.1.1.17). Catalysed by glutamyl-tRNA synthetase: DCS32_06125.
Step 2: L-Glutamyl-tRNA(Glu) => (S)-4-Amino-5-oxopentanoate. L-Glutamyl-tRNA(Glu) + NADPH + H+ <=> (S)-4-Amino-5-oxopentanoate + tRNA(Glu) + NADP+ (R04109, EC 1.2.1.70). Catalysed by glutamyl-tRNA reductase: hemA (DCS32_06755).
Step 3: (S)-4-Amino-5-oxopentanoate => 5-Aminolevulinate. 5-Aminolevulinate <=> (S)-4-Amino-5-oxopentanoate (R02272, EC 5.4.3.8). Catalysed by glutamate-1-semialdehyde 2,1-aminomutase: hemL (DCS32_03850).
Step 4: 5-Aminolevulinate => Porphobilinogen. 2 5-Aminolevulinate <=> Porphobilinogen + 2 H2O (R00036, EC 4.2.1.24). Catalysed by porphobilinogen synthase: DCS32_06710.
Step 5: Porphobilinogen => Hydroxymethylbilane. 4 Porphobilinogen + H2O <=> Hydroxymethylbilane + 4 Ammonia (R00084, EC 2.5.1.61). Catalysed by hydroxymethylbilane synthase: DCS32_06750.
Step 6: Hydroxymethylbilane => Uroporphyrinogen III. Hydroxymethylbilane <=> Uroporphyrinogen III + H2O (R03165, EC 4.2.1.75). Catalysed by uroporphyrinogen-III synthase: DCS32_04640, DCS32_06745.
Step 7: Uroporphyrinogen III => Coproporphyrinogen III. Uroporphyrinogen III <=> Coproporphyrinogen III + 4 CO2 (R03197, EC 4.1.1.37). Catalysed by uroporphyrinogen decarboxylase: hemE (DCS32_06740).
Step 8: Coproporphyrinogen III => Protoporphyrinogen IX. Coproporphyrinogen III + Oxygen <=> Protoporphyrinogen IX + 2 CO2 + 2 H2O (R03220, EC 1.3.3.3). Catalysed by coproporphyrinogen III oxidase: DCS32_06720. Alternatively: Coproporphyrinogen III + 2 S-Adenosyl-L-methionine <=> Protoporphyrinogen IX + 2 CO2 + 2 L-Methionine + 2 5'-Deoxyadenosine (R06895, EC 1.3.98.3). Catalysed by oxygen-independent coproporphyrinogen III oxidase: hemN (DCS32_15745).
Step 9: Protoporphyrinogen IX => Protoporphyrin. Protoporphyrinogen IX + 3 Acceptor <=> Protoporphyrin + 3 Reduced acceptor (R12605, EC 1.3.99.-). Catalysed by protoporphyrinogen IX oxidase: DCS32_06785.
Step 10: Protoporphyrin => Heme. Protoporphyrin + Fe2+ <=> Heme + 2 H+ (R00310, EC 4.98.1.1). Catalysed by protoporphyrin/coproporphyrin ferrochelatase: DCS32_06765.

Further reactions:
  Cob(II)yrinate a,c diamide => Adenosyl cobyrinate a,c diamide. 2 ATP + 2 Cob(II)yrinate a,c diamide + [Reduced NADPH---hemoprotein reductase] <=> 2 Triphosphate + 2 Adenosyl cobyrinate a,c diamide + [Oxidized NADPH---hemoprotein reductase] (R12184, EC 2.5.1.17). Catalysed by cob(I)alamin adenosyltransferase: DCS32_01600.
  Coproporphyrin III => Fe-coproporphyrin III. Fe-coproporphyrin III + 2 H+ <=> Coproporphyrin III + Fe2+ (R11329, EC 4.99.1.9). Catalysed by protoporphyrin/coproporphyrin ferrochelatase: DCS32_06765.
  Cob(I)yrinate a,c diamide => Adenosyl cobyrinate a,c diamide. Cob(I)yrinate a,c diamide + ATP <=> Adenosyl cobyrinate a,c diamide + Triphosphate (R05220, EC 2.5.1.17). Catalysed by cob(I)alamin adenosyltransferase: DCS32_01600.
  Uroporphyrinogen I => Coproporphyrinogen I. Uroporphyrinogen I <=> Coproporphyrinogen I + 4 CO2 (R04972, EC 4.1.1.37). Catalysed by uroporphyrinogen decarboxylase: hemE.
  Protoporphyrin => Magnesium protoporphyrin. ATP + Protoporphyrin + Magnesium cation + H2O <=> ADP + Orthophosphate + Magnesium protoporphyrin + 2 H+ (R03877, EC 6.6.1.1). Catalysed by magnesium chelatase subunit I: DCS32_14395.
  Heme => Heme O. Heme + H2O + trans,trans-Farnesyl diphosphate <=> Heme O + Diphosphate (R07411, EC 2.5.1.141). Catalysed by heme o synthase: cyoE (DCS32_04035).
  Heme O => Heme A. Heme O + H2O + 2 Acceptor <=> Heme A + 2 Reduced acceptor (R07412, EC 1.17.99.9). Catalysed by heme a synthase: DCS32_12475.
  Cob(I)alamin => Cobamide coenzyme. ATP + Cob(I)alamin <=> Triphosphate + Cobamide coenzyme (R01492, EC 2.5.1.17). Catalysed by cob(I)alamin adenosyltransferase: DCS32_01600.
  Cobinamide => Adenosyl cobinamide. ATP + Cobinamide <=> Triphosphate + Adenosyl cobinamide (R07268, EC 2.5.1.17). Catalysed by cob(I)alamin adenosyltransferase: DCS32_01600.

Name of this pathway: Porphyrin metabolism - Dokdonia sp. Dokd-P16
KEGG pathway dod00860
Class: Metabolism > Metabolism of cofactors and vitamins

Porphyrins are a group of chemical compounds with the backbone ring structure consisting of four linked pyrrole units. Metal complexes of porphyrins, as well as those of corrinoids with the one-carbon shorter ring structure, play important biological roles. They include iron-containing heme, magnesium-containing chlorophyll, nickel-containing coenzyme F430 and cobalt-containing cobamide (such as vitamin B12 coenzyme) as shown in this map.

Modules complete in this genome:
  Heme biosynthesis, plants and bacteria, glutamate => heme (M00121)
